A KEGG organism pathway
Organism: Acetobacter pasteurianus IFO 3283-26 (Prokaryotes > Bacteria > Alphaproteobacteria > Acetobacter)
Derived from the reference map by orthology, which does not show that the pathway is active here.
Only part of this genome's gene assignments is listed here.

## Genes
  APA26_24350: polyribonucleotide nucleotidyltransferase RNA binding S1 [K00962; EC 2.7.7.8]
  ruvC (APA26_26270): Holliday junction resolvase RuvC [K01159; EC 3.1.21.10]
  dnaB (APA26_06910): DNA helicase DnaB [K02314; EC 5.6.2.3]
  APA26_09900: DNA primase [K02316; EC 2.7.7.101]
  APA26_21430: DNA polymerase I [K02335; EC 2.7.7.7]
  APA26_19490: DNA polymerase III alpha subunit [K02337; EC 2.7.7.7]
  APA26_12310: DNA polymerase III beta subunit [K02338; EC 2.7.7.7]
  holC (APA26_07220): DNA polymerase III chi subunit HolC [K02339; EC 2.7.7.7]
  APA26_25500: DNA polymerase III delta subunit [K02340; EC 2.7.7.7]
  dnaC (APA26_11460): DNA polymerase III delta prime subunit DnaC [K02341; EC 2.7.7.7]
  APA26_08710: DNA polymerase III exonuclease epsilon subunit [K02342; EC 2.7.7.7]
  APA26_20310: DNA polymerase III exonuclease epsilon subunit like protein [K02342; EC 2.7.7.7]
  APA26_00520: DNA polymerase III gamma/tau subunit [K02343; EC 2.7.7.7]
  ssb (APA26_25720): single-strand DNA-binding protein [K03111]
  ruvA (APA26_26260): holliday junction DNA helicase RuvA [K03550]
  ruvB (APA26_26250): Holliday junction DNA helicase RuvB [K03551; EC 5.6.2.4]
  recA (APA26_00440): recombination protein RecA [K03553]
  recX (APA26_07310): regulatory protein [K03565]
  recD_traA (APA26_41760): DNA helicase RecD/TraA [K03581; EC 3.1.11.5]
  recO (APA26_19410): DNA repair protein RecO (recombination protein O) [K03584]
  recF (APA26_12300): DNA replication and repair protein RecF [K03629]
  recN (APA26_19080): DNA repair protein RecN (Recombination protein N) [K03631]
  recQ (APA26_12590): DNA helicase RecQ [K03654; EC 5.6.2.4]
  recG (APA26_11040): DNA helicase RecG [K03655; EC 5.6.2.4]
  uvrD_rep (APA26_10450): DNA helicase II UvrD/Rep [K03657; EC 5.6.2.4]
  APA26_18330: primosomal protein N' [K04066; EC 5.6.2.4]
  recR (APA26_00540): recombination protein RecR [K06187]
  recJ (APA26_21360): single-stranded-DNA-specific exonuclease [K07462; EC 3.1.-.-]
  uvrD_rep (APA26_26100): DNA helicase II UvrD/Rep [K16898; EC 5.6.2.4, 3.1.-.-]
  APA26_26110: nuclease [K16899; EC 5.6.2.4, 3.1.-.-]

The pathway described above: Homologous recombination - Acetobacter pasteurianus IFO 3283-26
KEGG pathway apx03440
Class: Genetic Information Processing > Replication and repair
